One subsystem of 292.416 (emmamglass/ProbioticsAndWomensHealth), a genome-scale metabolic model of Burkholderia cepacia: 10 reactions and 47 genes.
The model file names no subsystems; reactions are grouped by the subsystem or pathway that their identifiers have in BiGG, VMH, KEGG or MetaCyc, so a group may be only a fragment of its pathway.
Identifiers like sld:T261_0279 are KEGG genes, often of other species, which seem to stand in for this genome's matching genes.

reaction | equation | compartment | EC | gene rule | PMID
3-aminopropanal:NAD+ oxidoreductase | 3-Aminopropanal + H2O + NAD <-> NADH + 2 H+ + beta-Alanine | cytosol | 1.2.1.-, 1.2.1.19, 1.2.1.3 | sld:T261_0279 or bcep:APZ15_27040 or atf:Ach5_49760 or bcep:APZ15_22865 or bcep:APZ15_34880 or bcep:APZ15_23675 or bcep:APZ15_33755 or bxe:Bxe_A0172 or bcep:APZ15_13655 or bcep:APZ15_17385 | -
Beta-Alanine--Pyruvate Aminotransferase | L-Alanine + 3-Oxopropanoate <-> Pyruvate + beta-Alanine | cytosol | 2.6.1.18 | bcep:APZ15_32250 | -
3-Aminopropanoate:2-oxoglutarate aminotransferase | 2-Oxoglutarate + beta-Alanine <-> L-Glutamate + 3-Oxopropanoate | cytosol | 2.6.1.19, 2.6.1.55 | bcep:APZ15_23360 or nda:Ndas_4758 | -
3-Oxopropanoate:NAD+ oxidoreductase (decarboxylating, | 3-Oxopropanoate + NAD + CoA <-> NADH + CO2 + Acetyl-CoA | cytosol | 1.2.1.18, 1.2.1.27 | bcep:APZ15_18975 or bcep:APZ15_10995 or bcep:APZ15_32245 or bcep:APZ15_28145 | -
3-Oxopropanoate:NADP+ oxidoreductase (decarboxylating, | NADP + CoA + 3-Oxopropanoate <-> NADPH + CO2 + Acetyl-CoA | cytosol | 1.2.1.18 | bcep:APZ15_18975 or bcep:APZ15_10995 or bcep:APZ15_32245 or bcep:APZ15_28145 | -
Pantoate:Beta-Alanine Ligase (Amp-Forming) | ATP + beta-Alanine + Pantoate -> PPi + AMP + 2 H+ + PAN | cytosol | 6.3.2.1 | bcep:APZ15_00045 | -
3-Hydroxypropionyl-CoA hydro-lyase | 3-Hydroxypropanoyl-CoA <-> H2O + Acrylyl-CoA | cytosol | 4.2.1.116, 4.2.1.17 | scy:SCATT_50870 or bcep:APZ15_02435 or bcep:APZ15_31040 or bcep:APZ15_31050 or dex:HWD60_13890 or asoc:CB4_02579 or bpar:BN117_4214 or bcep:APZ15_06275 | -
Propanoyl-Coa:(Acceptor) 2,3-Oxidoreductase | Acrylyl-CoA + FADH2 -> FAD + Propionyl-CoA | cytosol | 1.3.99.3 | cai:Caci_6995 or bcep:APZ15_17935 or rpa:RPA4798 or fil:BN1229_v1_0112 or rpt:Rpal_1908 or reh:H16_B0913 or nsn:EXE58_09075 or bcep:APZ15_12915 or fre:Franean1_4497 or mav:MAV_1877 or rpt:Rpal_0885 or hdt:HYPDE_28608 or rby:CEJ39_14080 or bcep:APZ15_34310 or bgq:X265_30600 or bcep:APZ15_25690 or sand:H3309_14440 or boz:DBV39_08730 or bcep:APZ15_16045 | -
L-Aspartate 1-Carboxy-Lyase (Beta-Alanine-Forming) | L-Aspartate + H+ -> beta-Alanine + CO2 | cytosol | 4.1.1.11, 4.1.1.15 | bcep:APZ15_00050 | -
Malonyl-CoA Decarboxylase | H+ + Malonyl-CoA -> CO2 + Acetyl-CoA | cytosol | 4.1.1.9 | sme:SMa0151 | -

Subsystem: beta-Alanine metabolism